One subsystem of blankName (MetNetComp/sbml2escher), a genome-scale metabolic model of Homo sapiens: 46 reactions and 43 genes.

1. S-Adenosyl-L-homocysteine hydrolase, EC 3.3.1.1
   H2O + SAH → adenosine + homocysteine  (cytosol)
   Genes: AHCY or AHCYL2
   Evidence: PMID 8093102
   Rhea 21708; KEGG R00192; MetaNetX MNXR95492

2. L-serine hydro-lyase (adding homocysteine, EC 4.2.1.22
   homocysteine + serine → H2O + L-cystathionine  (cytosol)
   Genes: CBS
   Evidence: PMID 681363
   Rhea 10113, 10112; KEGG R01290; MetaNetX MNXR97019

3. L-cystathionine cysteine-lyase (deaminating, EC 4.4.1.1
   H2O + L-cystathionine → 2-oxobutyrate + cysteine + H+ + NH3  (cytosol)
   Genes: CTH
   Evidence: PMID 10212249, 629532
   Rhea 14006, 14005; KEGG R01001; MetaNetX MNXR97012

4. L-Cysteine:2-oxoglutarate aminotransferase, EC 2.6.1.1, 2.6.1.3
   AKG + cysteine ⇌ glutamate + mercaptopyruvate  (cytosol)
   Genes: GOT1 or GOT2
   Evidence: PMID 7426616, 7719646
   Rhea 17441; KEGG R00895; MetaNetX MNXR96990

5. MAR05391, EC 2.6.1.5
   4-methylthio-2-oxobutanoic acid + glutamate → AKG + methionine  (cytosol)
   Genes: TAT
   Rhea 25796; KEGG R07396; MetaNetX MNXR95923

6. L-cysteate:2-oxoglutarate aminotransferase, EC 2.6.1.1, 2.6.1.3
   3-sulfopyruvate + glutamate ⇌ AKG + L-cysteate  (cytosol)
   Genes: GOT1 or GOT2
   KEGG R02433; MetaNetX MNXR95161

7. ATP:L-methionine S-adenosyltransferase, EC 2.5.1.6
   ATP + H2O + methionine → Pi + PPi + SAM  (cytosol)
   Genes: MAT2B or MAT1A or MAT2A
   Evidence: PMID 7213623
   Rhea 21080; KEGG R00177; MetaNetX MNXR101407

8. MAR03919, EC 3.5.1.14
   H2O + N-acetylmethionine ⇌ acetate + methionine  (cytosol)
   Genes: ACY1
   Evidence: PMID 9518469
   MetaNetX MNXR103709

9. L-Methionine:oxygen oxidoreductase (deaminating), EC 1.4.3.2
   H2O + methionine + O2 → 4-methylthio-2-oxobutanoic acid + H+ + H2O2 + NH3  (cytosol)
   Genes: IL4I1
   Rhea 61236; KEGG R00648; MetaNetX MNXR101478

10. Methionine Transaminase, EC 3.1.1.3
   methionine + pyruvate ⇌ alanine + 4-Methyl-Thio-Oxo-Butyrate  (cytosol)
   Evidence: PMID 1770796, 3689352, 7848263, 619045

11. Methionine Decarboxylase, EC 3.1.1.3
   H+ + 4-Methyl-Thio-Oxo-Butyrate → CO2 + 3-Methyl-Thio-Propionate  (cytosol)
   Evidence: PMID 100496, 619045

12. 3-mercaptopyruvate:sulfide sulfurtransferase, EC 2.8.1.2
   H+ + mercaptopyruvate + sulfite → H2S2O3 + pyruvate  (cytosol)
   Genes: MPST or TST
   Evidence: PMID 1953758, 851908
   Rhea 21740; KEGG R03105; MetaNetX MNXR105354, MNXR107950

13. 3-mercaptopyruvate:sulfide sulfurtransferase, EC 2.8.1.2
   mercaptopyruvate + sulfite → pyruvate + thiosulfate  (cytosol)
   Genes: MPST or TST
   Rhea 21740; KEGG R03105; MetaNetX MNXR107950

14. MAR06518, EC 2.8.1.2
   hydrogen-cyanide + mercaptopyruvate → H+ + pyruvate + thiocyanate  (cytosol)
   Genes: MPST or TST
   KEGG R03106; MetaNetX MNXR101422

15. MAR06523, EC 1.11.1.7, 1.2.4.4, 1.8.1.4
   H+ + H2O2 + thiocyanate ⇌ H2O + hypothiocyanite  (cytosol)
   Genes: EPX or LPO
   Evidence: PMID 11013238, 31989833
   MetaNetX MNXR103471

16. 3-Mercaptolactate:NAD+ oxidoreductase, EC 1.1.1.27
   3-mercaptolactate + NAD+ ⇌ H+ + mercaptopyruvate + NADH  (cytosol)
   Genes: LDHB or LDHC or LDHAL6A or LDHAL6B
   KEGG R03104; MetaNetX MNXR107949

17. MAR03995, EC 1.8.1.9
   cystine + H+ + NADPH ⇌ 2 cysteine + NADP+  (cytosol)
   Genes: ATG9B or TXNRD2 or TXNRD3 or TXNRD1
   Evidence: PMID 18042542
   KEGG R00116; MetaNetX MNXR105303

18. L-cysteine:NAD+ oxidoreductase, EC 1.8.1.6
   cystine + H+ + NADH ⇌ 2 cysteine + NAD+  (cytosol)
   Rhea 20597; KEGG R00892; MetaNetX MNXR106737

19. L-cysteine hydrogen-sulfide-lyase (deaminating, EC 4.4.1.1, 4.4.1.8
   cysteine + H2O → 2 H+ + H2S + NH3 + pyruvate  (cytosol)
   Genes: CTH
   Evidence: PMID 10212249, 629532
   Rhea 24931; KEGG R00782; MetaNetX MNXR105313, MNXR96994

20. L-serine hydro-lyase (adding hydrogen sulfide, L-cysteine-forming), EC 4.2.1.22
   H+ + H2S + serine → cysteine + H2O  (cytosol)
   Genes: CBS
   Evidence: PMID 681363
   KEGG R00891; MetaNetX MNXR105314, MNXR96986

21. MAR08682
   cystine + 2 GSH ⇌ 2 cysteine + GSSG  (cytosol)
   MetaNetX MNXR97000

22. MAR08685
   3-mercaptolactate + cysteine + NAD+ → 3-mercaptolactate-cysteine-disulfide + H+ + NADH  (cytosol)
   MetaNetX MNXR101418

23. Formation of Sulfocysteine
   cysteine + H+ + sulfite ⇌ S-Sulfo-L-Cysteine  (cytosol)
   Evidence: PMID 2621485
   MetaNetX MNXR104355

24. Formation of Homocystine
   2 GSH + L-Homocystine ⇌ GSSG + 2 homocysteine  (cytosol)
   Evidence: PMID 6808450, 24302617

25. 5-methyltetrahydrofolate:L-homocysteine S-methyltransferase, EC 2.1.1.13
   5-methyl-THF + homocysteine → H+ + methionine + THF  (cytosol)
   Genes: MTR
   Evidence: PMID 7961628, 9013615
   Rhea 11172; KEGG R00946; MetaNetX MNXR101481

26. MAR03920, EC 3.1.1.2
   H2O + homocysteine-thiolactone ⇌ H+ + homocysteine  (cytosol)
   Genes: PON1 or PON3 or PON2
   Evidence: PMID 12234471, 11226414
   MetaNetX MNXR103581

27. MAR03922, EC 2.3.1.1
   CoA + H+ + N-acetyl-L-cystathionine ⇌ acetyl-CoA + L-cystathionine  (mitochondria)
   Genes: NAGS
   Evidence: PMID 7126172
   MetaNetX MNXR103632

28. MAR05418, EC 2.3.1.1
   CoA + H+ + N-acetylmethionine ⇌ acetyl-CoA + methionine  (mitochondria)
   Genes: NAGS
   Evidence: PMID 12594532, 12459178
   MetaNetX MNXR103591

29. MAR05419, EC 2.3.1.1
   CoA + H+ + N-acetyl-L-cysteine ⇌ acetyl-CoA + cysteine  (mitochondria)
   Genes: NAGS
   Evidence: PMID 8898873, 7126172
   MetaNetX MNXR103637

30. L-Cysteine:2-oxoglutarate aminotransferase, EC 2.6.1.1
   AKG + cysteine ⇌ glutamate + mercaptopyruvate  (mitochondria)
   Genes: GOT2
   Rhea 17441; KEGG R00895; MetaNetX MNXR97029

31. L-cysteate:2-oxoglutarate aminotransferase, EC 2.6.1.1, 2.6.1.3
   3-sulfopyruvate + glutamate ⇌ AKG + L-cysteate  (mitochondria)
   Genes: GOT2
   KEGG R02433; MetaNetX MNXR95161

32. S-Adenosyl-L-methionine:DNA (cytosine-5-)-methyltransferase, EC 2.1.1.37
   DNA + SAM → DNA-5-methylcytosine + H+ + SAH  (cytosol)
   Genes: (DNMT3B and DNMT1) or TRDMT1 or DNMT3A or DNMT3L
   Rhea 13681; KEGG R00380; MetaNetX MNXR97627

33. adenosine 3',5'-bisphosphate,sulfite:oxidized-thioredoxin oxidoreductase (3'-phosphoadenosine-5'-phosphosulfate -forming)
   PAPS + thioredoxin → 2 H+ + oxidized thioredoxin + PAP + sulfite  (cytosol)
   Genes: SULT1A3
   Rhea 11724; KEGG R02021; MetaNetX MNXR102376

34. 5-methylthio-5-deoxy-D-ribose-1-phosphate ketol-isomerase, EC 5.3.1.23
   methylthioribose-1p → S-methyl-5-thio-D-ribulose-1-phosphate  (cytosol)
   Genes: MRI1
   Rhea 19990, 19989; KEGG R04420; MetaNetX MNXR101759

35. S-methyl-5-thio-D-ribulose-1-phosphate hydro-lyase, EC 4.2.1.109
   S-methyl-5-thio-D-ribulose-1-phosphate → 2,3-diketo-5-methylthiopentyl-1-phosphate + H2O  (cytosol)
   Genes: APIP
   Rhea 15549; KEGG R07392; MetaNetX MNXR101445

36. Acireductone Synthase, EC 3.1.3.77
   2,3-diketo-5-methylthiopentyl-1-phosphate + H2O → 1,2-dihydroxy-5-(methylthio)pent-1-en-3-one + Pi  (cytosol)
   Genes: ENOPH1
   Evidence: PMID 21749716
   Rhea 21700; KEGG R07395; MetaNetX MNXR126089

37. 1,2-dihydroxy-5-(methylthio)pent-1-en-3-one:oxygen oxidoreductase (formate- and CO-forming), EC 1.13.11.53
   1,2-dihydroxy-5-(methylthio)pent-1-en-3-one + O2 → 3-(methylthio)propionic acid + CO + formate + 2 H+  (cytosol)
   Genes: ADI1
   Rhea 14161; KEGG R07363; MetaNetX MNXR95228

38. Acireductone Dixoygenase 1, EC 1.13.11.54
   1,2-dihydroxy-5-(methylthio)pent-1-en-3-one + O2 → 4-methylthio-2-oxobutanoic acid + formate + 2 H+  (cytosol)
   Genes: ADI1
   Evidence: PMID 21749716
   Rhea 24505, 24504; KEGG R07364; MetaNetX MNXR95227

39. thiosulfate:cyanide sulfurtranserase, EC 2.8.1.1
   hydrogen-cyanide + thiosulfate ⇌ H+ + sulfite + thiocyanate  (mitochondria)
   Genes: MPST or TST
   Evidence: PMID 1953758, 9070219
   Rhea 16881; KEGG R01931; MetaNetX MNXR96956

40. Sulfite:oxygen oxidoreductase, EC 1.8.3.1
   H2O + O2 + sulfite → H2O2 + sulfate  (mitochondria)
   Genes: SUOX
   Evidence: PMID 12763039, 16475804, 17459792
   Rhea 24601, 24600; KEGG R00533; MetaNetX MNXR104649

41. MAR08062
   dehydroalanine + NADPH + PAPS → L-cysteate + NADP+ + PAP  (cytosol)
   Genes: SULT1A3
   MetaNetX MNXR94779

42. (R)-2-hydroxyacid:NAD+ oxidoreductase, EC 1.1.1.37
   (S)-3-sulfolactate + NAD+ ⇌ 3-sulfopyruvate + H+ + NADH  (cytosol)
   Genes: MDH1 or MDH1B
   Rhea 28197, 28194; KEGG R05693; MetaNetX MNXR104442

43. (R)-2-hydroxyacid:NAD+ oxidoreductase, EC 1.1.1.37
   (S)-3-sulfolactate + NAD+ ⇌ 3-sulfopyruvate + H+ + NADH  (mitochondria)
   Genes: MDH2
   Rhea 28197, 28194; KEGG R05693; MetaNetX MNXR104442

44. S-adenosyl-L-methionine:DNA (cytosine-5-)-methyltransferase, EC 2.1.1.37
   DNA + SAM → DNA-5-methylcytosine + H+ + SAH  (nucleus)
   Genes: (DNMT3B and DNMT1) or TRDMT1 or DNMT3A or DNMT3L
   KEGG R04858; MetaNetX MNXR97628

45. L-cystine thiocysteine-lyase (deaminating
   cystine + H2O → H+ + NH3 + pyruvate + thiocysteine  (cytosol)
   Genes: CTH
   Rhea 24927; KEGG R02408; MetaNetX MNXR96993

46. Hypotaurine Oxidase, Extracellular
   O2 + 2 hypotaurine → 2 taurine  (extracellular)
   MetaNetX MNXR100764

Subsystem: Cysteine and methionine metabolism